universe_draft (cdanielmachado/carveme): Transport, Outer Membrane Porin (part 2 of 2)
Organism: an organism or community that the file does not name
299 reactions.
The model file names no subsystems; reactions are grouped by the subsystem or pathway that their identifiers have in BiGG, VMH, KEGG or MetaCyc, so a group may be only a fragment of its pathway.

147. L-glutamine transport via diffusion (extracellular to periplasm)
   L-Glutamine [extracellular space] ⇌ L-Glutamine [periplasm]

148. L-glutamate transport via diffusion (extracellular to periplasm)
   L-Glutamate [extracellular space] ⇌ L-Glutamate [periplasm]

149. Glyceraldehyde transport via diffusion (extracellular to periplasm)
   D-Glyceraldehyde [extracellular space] ⇌ D-Glyceraldehyde [periplasm]

150. Glycine betaine transport via diffusion (extracellular to periplasm)
   Glycine betaine [extracellular space] ⇌ Glycine betaine [periplasm]

151. Glycerol-2-phosphate transport via diffusion (extracellular to periplasm)
   Glycerol 2-phosphate [extracellular space] ⇌ Glycerol 2-phosphate [periplasm]

152. Glycerol-3-phosphate transport via diffusion (extracellular to periplasm)
   Glycerol 3-phosphate [extracellular space] ⇌ Glycerol 3-phosphate [periplasm]

153. D-glycerate transport via diffusion (extracellular to periplasm)
   (R)-Glycerate [extracellular space] ⇌ (R)-Glycerate [periplasm]

154. Glycolate transport via diffusion (extracellular to periplasm)
   Glycolate [extracellular space] ⇌ Glycolate [periplasm]

155. Glycerol transport via diffusion (extracellular to periplasm)
   Glycerol [extracellular space] ⇌ Glycerol [periplasm]

156. Glycine transport via diffusion (extracellular to periplasm)
   Glycine [extracellular space] ⇌ Glycine [periplasm]

157. GMP transport via diffusion (extracellular to periplasm)
   GMP [extracellular space] ⇌ GMP [periplasm]

158. Guanosine transport via diffusion (extracellular to periplasm)
   Guanosine [extracellular space] ⇌ Guanosine [periplasm]

159. Glutathione (ox) transport via diffusion (extracellular to periplasm)
   Oxidized glutathione [extracellular space] ⇌ Oxidized glutathione [periplasm]

160. Glutathione transport via diffusion (extracellular to periplasm)
   Reduced glutathione [extracellular space] ⇌ Reduced glutathione [periplasm]

161. GTP transport via diffusion (extracellular to periplasm)
   GTP [extracellular space] ⇌ GTP [periplasm]

162. Hydrogen peroxide transport via diffusion (external)
   Hydrogen peroxide [extracellular space] ⇌ Hydrogen peroxide [periplasm]

163. H2O transport via diffusion (extracellular to periplasm)
   H2O [extracellular space] ⇌ H2O [periplasm]

164. H2s transport via diffusion (extracellular to periplasm)
   Hydrogen sulfide [extracellular space] ⇌ Hydrogen sulfide [periplasm]

165. Hydrogen transport via diffusion (extracellular to periplasm)
   H2 [extracellular space] ⇌ H2 [periplasm]

166. 3-hydroxycinnamic acid transport via diffusion (extracellular to periplasm)
   3-hydroxycinnamic acid [extracellular space] ⇌ 3-hydroxycinnamic acid [periplasm]

167. Mercury (Hg+2) transport via diffusion (extracellular to periplasm)
   Hg2+ [extracellular space] ⇌ Hg2+ [periplasm]

168. L-histidine transport via diffusion (extracellular to periplasm)
   L-Histidine [extracellular space] ⇌ L-Histidine [periplasm]

169. L-homoserine transport via diffusion (extracellular to periplasm)
   L-Homoserine [extracellular space] ⇌ L-Homoserine [periplasm]

170. 3-(3-hydroxyphenyl)propionate transport via diffusion (extracellular to periplasm)
   3-(3-hydroxy-phenyl)propionate [extracellular space] ⇌ 3-(3-hydroxy-phenyl)propionate [periplasm]

171. Proton transport via diffusion (extracellular to periplasm)
   H+ [extracellular space] ⇌ H+ [periplasm]

172. Hexanoate transport via diffusion (extracellular to periplasm)
   Hexanoate (n-C6:0) [extracellular space] ⇌ Hexanoate (n-C6:0) [periplasm]

173. Hypoxanthine transport via diffusion (extracellular to periplasm)
   Hypoxanthine [extracellular space] ⇌ Hypoxanthine [periplasm]

174. Citrate transport via diffusion extracellular to periplasm
   Isocitrate [extracellular space] ⇌ Isocitrate [periplasm]

175. L-idonate transport via diffusion (extracellular to periplasm)
   L-Idonate [extracellular space] ⇌ L-Idonate [periplasm]

176. L-isoleucine transport via diffusion (extracellular to periplasm)
   L-Isoleucine [extracellular space] ⇌ L-Isoleucine [periplasm]

177. IMP transport via diffusion (extracellular to periplasm)
   IMP [extracellular space] ⇌ IMP [periplasm]

178. Indole transport via diffusion (extracellular to periplasm)
   Indole [extracellular space] ⇌ Indole [periplasm]

179. Inositol transport via diffusion (extracellular to periplasm)
   Myo-Inositol [extracellular space] ⇌ Myo-Inositol [periplasm]

180. Isethionate transport via diffusion (extracellular to periplasm)
   Isethionic acid [extracellular space] ⇌ Isethionic acid [periplasm]

181. Potassium transport via diffusion (extracellular to periplasm)
   Potassium [extracellular space] ⇌ Potassium [periplasm]

182. L-alanyl-D-glutamate transport via diffusion (extracellular to periplasm)
   L-alanine-D-glutamate [extracellular space] ⇌ L-alanine-D-glutamate [periplasm]

183. L-alanyl-L-glutamate transport via diffusion (extracellular to periplasm)
   L-alanine-L-glutamate [extracellular space] ⇌ L-alanine-L-glutamate [periplasm]

184. Lactose transport via diffusion (extracellular to periplasm)
   Lactose [extracellular space] ⇌ Lactose [periplasm]

185. L-leucine transport via diffusion (extracellular to periplasm)
   L-Leucine [extracellular space] ⇌ L-Leucine [periplasm]

186. Lipoate transport via diffusion (extracellular to periplasm)
   Lipoate [extracellular space] ⇌ Lipoate [periplasm]

187. L-lactate transport via diffusion (extracellular to periplasm)
   L-Lactate [extracellular space] ⇌ L-Lactate [periplasm]

188. L-lysine transport via diffusion (extracellular to periplasm)
   L-Lysine [extracellular space] ⇌ L-Lysine [periplasm]

189. L-Lyxose transport via diffusion (extracellular to periplasm)
   L-Lyxose [extracellular space] ⇌ L-Lyxose [periplasm]

190. D-Malate transport via diffusion (extracellular to periplasm)
   D-Malate [extracellular space] ⇌ D-Malate [periplasm]

191. Malate transport via diffusion (extracellular to periplasm)
   L-Malate [extracellular space] ⇌ L-Malate [periplasm]

192. Mannose 6-phosphate transport via diffusion (extracellular to periplasm)
   D-Mannose 6-phosphate [extracellular space] ⇌ D-Mannose 6-phosphate [periplasm]

193. 2-O-alpha-mannosyl-D-glycerate transport via diffusion (extracellular to periplasm)
   2(alpha-D-Mannosyl)-D-glycerate [extracellular space] ⇌ 2(alpha-D-Mannosyl)-D-glycerate [periplasm]

194. D-mannose transport via diffusion (extracellular to periplasm)
   D-Mannose [extracellular space] ⇌ D-Mannose [periplasm]

195. Melibiose transport via diffusion (extracellular to periplasm)
   Melibiose [extracellular space] ⇌ Melibiose [periplasm]

196. Methanol transport via diffusion (extracellular to periplasm)
   Methanol [extracellular space] ⇌ Methanol [periplasm]

197. D-methionine transport via diffusion (extracellular to periplasm)
   D-Methionine [extracellular space] ⇌ D-Methionine [periplasm]

198. L-methionine S-oxide diffusion (extracellular)
   L-Methionine Sulfoxide [extracellular space] ⇌ L-Methionine Sulfoxide [periplasm]

199. L-methionine R-oxide diffusion (extracellular)
   L-methionine-R-sulfoxide [extracellular space] ⇌ L-methionine-R-sulfoxide [periplasm]

200. L-methionine transport via diffusion (extracellular to periplasm)
   L-Methionine [extracellular space] ⇌ L-Methionine [periplasm]

201. Magnesium (Mg+2) transport via diffusion (extracellular to periplasm)
   Magnesium [extracellular space] ⇌ Magnesium [periplasm]

202. Minocycline transport via diffusion (extracellular to periplasm)
   Minocycline [extracellular space] ⇌ Minocycline [periplasm]

203. S-methyl-L-methionine transport via diffusion (extracellular to periplasm)
   S-Methyl-L-methionine [extracellular space] ⇌ S-Methyl-L-methionine [periplasm]

204. Mannitol transport via diffusion (extracellular to periplasm)
   D-Mannitol [extracellular space] ⇌ D-Mannitol [periplasm]

205. Manganese (Mn+2) transport via diffusion (extracellular to periplasm)
   Mn2+ [extracellular space] ⇌ Mn2+ [periplasm]

206. Molybdate transport via diffusion (extracellular to periplasm)
   Molybdate [extracellular space] ⇌ Molybdate [periplasm]

207. Methanesulfonate transport via diffusion (extracellular to periplasm)
   Methanesulfonate [extracellular space] ⇌ Methanesulfonate [periplasm]

208. Nitrious oxide transport via diffusion (extracellular to periplasm)
   Nitrous oxide [extracellular space] ⇌ Nitrous oxide [periplasm]

209. Nicotinic acid transport via diffusion (extracellular to periplasm)
   Nicotinate [extracellular space] ⇌ Nicotinate [periplasm]

210. Sodium transport via diffusion (extracellular to periplasm)
   Sodium [extracellular space] ⇌ Sodium [periplasm]

211. Ammonia transport via diffusion (extracellular to periplasm)
   Ammonium [extracellular space] ⇌ Ammonium [periplasm]

212. Nickel transport via diffusion (extracellular to periplasm)
   Nickel [extracellular space] ⇌ Nickel [periplasm]

213. NMN transport via diffusion (extracellular to periplasm)
   NMN [extracellular space] ⇌ NMN [periplasm]

214. Nitrite transport via diffusion (extracellular to periplasm)
   Nitrite [extracellular space] ⇌ Nitrite [periplasm]

215. Nitrate transport via diffusion (extracellular to periplasm)
   Nitrate [extracellular space] ⇌ Nitrate [periplasm]

216. Nitric oxide transport via diffusion (extracellular to periplasm)
   Nitric oxide [extracellular space] ⇌ Nitric oxide [periplasm]

217. Superoxide anion transport via diffusion (extracellular to periplasm)
   Superoxide anion [extracellular space] ⇌ Superoxide anion [periplasm]

218. Oxygen transport via diffusion (extracellular to periplasm)
   O2 [extracellular space] ⇌ O2 [periplasm]

219. Oxaloacetate transport via diffusion extracellular to periplasm, EC 5.3.2.2
   Oxaloacetate [extracellular space] ⇌ Oxaloacetate [periplasm]

220. Octanoate transport via diffusion (extracellular to periplasm)
   Octanoate (n-C8:0) [extracellular space] ⇌ Octanoate (n-C8:0) [periplasm]

221. Ornithine transport via diffusion (extracellular to periplasm)
   Ornithine [extracellular space] ⇌ Ornithine [periplasm]

222. Orotate transport via diffusion (extracellular to periplasm)
   Orotate [extracellular space] ⇌ Orotate [periplasm]

223. Phenethylacetaldehyde transport via diffusion (extracellular to periplasm)
   Phenylacetaldehyde [extracellular space] ⇌ Phenylacetaldehyde [periplasm]

224. Phenethylamine transport via diffusion (extracellular to periplasm)
   Phenethylamine [extracellular space] ⇌ Phenethylamine [periplasm]

225. Phosphoenolpyruvate transport via diffusion extracellular to periplasm
   Phosphoenolpyruvate [extracellular space] ⇌ Phosphoenolpyruvate [periplasm]

226. L-phenylalanine transport via diffusion (extracellular to periplasm)
   L-Phenylalanine [extracellular space] ⇌ L-Phenylalanine [periplasm]

227. Phosphate transport via diffusion (extracellular to periplasm)
   Phosphate [extracellular space] ⇌ Phosphate [periplasm]

228. Pantothenate transport via diffusion (extracellular to periplasm)
   (R)-Pantothenate [extracellular space] ⇌ (R)-Pantothenate [periplasm]

229. Propanal transport via diffusion (extracellular to periplasm)
   Propanal [extracellular space] ⇌ Propanal [periplasm]

230. Propionate transport via diffusion
   Propionate (n-C3:0) [extracellular space] ⇌ Propionate (n-C3:0) [periplasm]

231. 3-phenylpropionate transport via diffusion (extracellular to periplasm)
   Phenylpropanoate [extracellular space] ⇌ Phenylpropanoate [periplasm]

232. Phosphonate transport via diffusion (extracellular to periplasm)
   Phosphonate [extracellular space] ⇌ Phosphonate [periplasm]

233. L-Prolinylglycine transport via diffusion (extracellular to periplasm)
   L-Prolinylglycine [extracellular space] ⇌ L-Prolinylglycine [periplasm]

234. L-proline transport via diffusion (extracellular to periplasm)
   L-Proline [extracellular space] ⇌ L-Proline [periplasm]

235. Psicoselysine transporter via diffusion (extracellular)
   Psicoselysine [extracellular space] ⇌ Psicoselysine [periplasm]

236. Phospho-L-serine transport via diffusion (extracellular to periplasm)
   O-Phospho-L-serine [extracellular space] ⇌ O-Phospho-L-serine [periplasm]

237. Putrescine transport via diffusion (extracellular to periplasm)
   Putrescine [extracellular space] ⇌ Putrescine [periplasm]

238. Pyridoxamine transport via diffusion (extracellular)
   Pyridoxamine [extracellular space] ⇌ Pyridoxamine [periplasm]

239. Pyridoxine transport via diffusion (extracellular)
   Pyridoxine [extracellular space] ⇌ Pyridoxine [periplasm]

240. Pyridoxal transport via diffusion (extracellular)
   Pyridoxal [extracellular space] ⇌ Pyridoxal [periplasm]

241. Pyruvate transport via diffusion (extracellular to periplasm)
   Pyruvate [extracellular space] ⇌ Pyruvate [periplasm]

242. Quinate transport via diffusion (extracellular to periplasm)
   Quinate [extracellular space] ⇌ Quinate [periplasm]

243. Ribose 5-phosphate transport via diffusion (extracellular to periplasm)
   Alpha-D-Ribose 5-phosphate [extracellular space] ⇌ Alpha-D-Ribose 5-phosphate [periplasm]

244. Raffinose transport transport via diffusion extracellular to periplasm
   Raffinose [extracellular space] ⇌ Raffinose [periplasm]

245. Residual atoms of reaction DMBZIDSYN transport via diffusion extracellular to periplasm
   Residual-atoms-of-reaction-DMBZIDSYN [extracellular space] ⇌ Residual-atoms-of-reaction-DMBZIDSYN [periplasm]

246. Ribose transport via diffusion (extracellular to periplasm)
   D-Ribose [extracellular space] ⇌ D-Ribose [periplasm]

247. L-rhamnose transport via diffusion (extracellular to periplasm)
   L-Rhamnose [extracellular space] ⇌ L-Rhamnose [periplasm]

248. Salmochelin SX via diffusion extracellular to periplasm
   Salmochelin-SX [extracellular space] ⇌ Salmochelin-SX [periplasm]

249. Salicin transport transport via diffusion extracellular to periplasm
   Salicin [extracellular space] ⇌ Salicin [periplasm]

250. Salicin transport via permease
   Salicin [periplasm] ⇌ Salicin [cytosol]

251. D-sorbitol transport via diffusion (extracellular to periplasm)
   D-Sorbitol [extracellular space] ⇌ D-Sorbitol [periplasm]

252. Selenate transport via diffusion (extracellular to periplasm)
   Selenate [extracellular space] ⇌ Selenate [periplasm]

253. L-serine transport via diffusion (extracellular to periplasm)
   L-Serine [extracellular space] ⇌ L-Serine [periplasm]

254. Shikimate transport via diffusion (extracellular to periplasm)
   Shikimate [extracellular space] ⇌ Shikimate [periplasm]

255. Selenite transport via diffusion (extracellular to periplasm)
   Selenite [extracellular space] ⇌ Selenite [periplasm]

256. SO2 transport via diffusion (extracellular to periplasm)
   Sulfur dioxide [extracellular space] ⇌ Sulfur dioxide [periplasm]

257. Sulfite transport via diffusion (extracellular to periplasm)
   Sulfite [extracellular space] ⇌ Sulfite [periplasm]

258. Sulfate transport via diffusion (extracellular to periplasm)
   Sulfate [extracellular space] ⇌ Sulfate [periplasm]

259. Spermidine transport via diffusion (extracellular to periplasm)
   Spermidine [extracellular space] ⇌ Spermidine [periplasm]

260. Succinate transport via diffusion (extracellular to periplasm)
   Succinate [extracellular space] ⇌ Succinate [periplasm]

261. Sucrose transport transport via diffusion (extracellular to periplasm)
   Sucrose [extracellular space] ⇌ Sucrose [periplasm]

262. Sucrose transport via permease
   Sucrose [periplasm] ⇌ Sucrose [cytosol]

263. Sulfoaceate transport via diffusion (extracellular to periplasm)
   Sulfoacetate [extracellular space] ⇌ Sulfoacetate [periplasm]

264. D Tagatose transport via diffusion extracellular to periplasm
   D-Tagatose [extracellular space] ⇌ D-Tagatose [periplasm]

265. D-tartrate transport via diffusion (extracellular to periplasm)
   D-tartrate [extracellular space] ⇌ D-tartrate [periplasm]

266. Tartrate transport via diffusion (extracellular to periplasm)
   L-tartrate [extracellular space] ⇌ L-tartrate [periplasm]

267. Taurine transport via diffusion (extracellular to periplasm)
   Taurine [extracellular space] ⇌ Taurine [periplasm]

268. Thiocyanate transport via diffusion (extracellular to periplasm)
   Thiocyanate [extracellular space] ⇌ Thiocyanate [periplasm]

269. Tetrathionate transport via diffusion extracellular to periplasm
   Tetrathionate [extracellular space] ⇌ Tetrathionate [periplasm]

270. Thymidine transport via diffusion (extracellular to periplasm)
   Thymidine [extracellular space] ⇌ Thymidine [periplasm]

271. Thiamine transport via diffusion (extracellular to periplasm)
   Thiamin [extracellular space] ⇌ Thiamin [periplasm]

272. Phospho-L-threonine transport via diffusion (extracellular to periplasm)
   L-Threonine O-3-phosphate [extracellular space] ⇌ L-Threonine O-3-phosphate [periplasm]

273. L-threonine transport via diffusion (extracellular to periplasm)
   L-Threonine [extracellular space] ⇌ L-Threonine [periplasm]

274. Thymine transport via diffusion (extracellular to periplasm)
   Thymine [extracellular space] ⇌ Thymine [periplasm]

275. Trimethylamine N-oxide transport via diffusion (extracellular to periplasm)
   Trimethylamine N-oxide [extracellular space] ⇌ Trimethylamine N-oxide [periplasm]

276. Trimethylamine transport via diffusion (extracellular to periplasm)
   Trimethylamine [extracellular space] ⇌ Trimethylamine [periplasm]

277. Trehalose transport via diffusion (extracellular to periplasm)
   Trehalose [extracellular space] ⇌ Trehalose [periplasm]

278. L-tryptophan transport via diffusion (extracellular to periplasm)
   L-Tryptophan [extracellular space] ⇌ L-Tryptophan [periplasm]

279. Thiosulfate transport via diffusion (extracellular to periplasm)
   Thiosulfate [extracellular space] ⇌ Thiosulfate [periplasm]

280. Tetracycline transport via diffusion (extracellular to periplasm)
   Tetracycline [extracellular space] ⇌ Tetracycline [periplasm]

281. Tungstate transport via diffusion (extracellular to periplasm)
   Tungstate [extracellular space] ⇌ Tungstate [periplasm]

282. Tyramine transport via diffusion (extracellular to periplasm)
   Tyramine [extracellular space] ⇌ Tyramine [periplasm]

283. Phopho-L-tyrosine transport via diffusion (extracellular to periplasm)
   Phosphotyrosine [extracellular space] ⇌ Phosphotyrosine [periplasm]

284. L-tyrosine transport via diffusion (extracellular to periplasm)
   L-Tyrosine [extracellular space] ⇌ L-Tyrosine [periplasm]

285. UDP-N-acetyl-D-glucosamine transport via diffusion (extracellular to periplasm)
   UDP-N-acetyl-D-glucosamine [extracellular space] ⇌ UDP-N-acetyl-D-glucosamine [periplasm]

286. UDP-N-acetyl-D-galactosamine transport via diffusion (extracellular to periplasm)
   UDP-N-acetyl-D-galactosamine [extracellular space] ⇌ UDP-N-acetyl-D-galactosamine [periplasm]

287. UDPgalactose transport via diffusion (extracellular to periplasm)
   UDPgalactose [extracellular space] ⇌ UDPgalactose [periplasm]

288. UDP-D-glucuronate transport via diffusion (extracellular to periplasm)
   UDP-D-glucuronate [extracellular space] ⇌ UDP-D-glucuronate [periplasm]

289. UDPglucose transport via diffusion (extracellular to periplasm)
   UDPglucose [extracellular space] ⇌ UDPglucose [periplasm]

290. UMP transport via diffusion (extracellular to periplasm)
   UMP [extracellular space] ⇌ UMP [periplasm]

291. Uracil transport via diffusion (extracellular to periplasm)
   Uracil [extracellular space] ⇌ Uracil [periplasm]

292. Urea transport via diffusion (extracellular to periplasm)
   Urea [extracellular space] ⇌ Urea [periplasm]

293. L-valine transport via diffusion (extracellular to periplasm)
   L-Valine [extracellular space] ⇌ L-Valine [periplasm]

294. Xanthine transport via diffusion (extracellular to periplasm)
   Xanthine [extracellular space] ⇌ Xanthine [periplasm]

295. XMP transport via diffusion (extracellular to periplasm)
   Xanthosine 5'-phosphate [extracellular space] ⇌ Xanthosine 5'-phosphate [periplasm]

296. Xanthosine transport via diffusion (extracellular to periplasm)
   Xanthosine [extracellular space] ⇌ Xanthosine [periplasm]

297. D-xylose transport via diffusion (extracellular to periplasm)
   D-Xylose [extracellular space] ⇌ D-Xylose [periplasm]

298. L-xylulose transport via diffusion (extracellular to periplasm)
   L-Xylulose [extracellular space] ⇌ L-Xylulose [periplasm]

299. Zinc (Zn+2) transport via diffusion (extracellular to periplasm)
   Zinc [extracellular space] ⇌ Zinc [periplasm]